One subsystem of AGORA2 Salmonella enterica subsp enterica serovar Agona str 21 H 10, a genome-scale metabolic model of Salmonella enterica subsp enterica serovar Agona str 21 H 10, version 2.01: 36 reactions and 30 genes.

1. Cobinamide adenyltransferase, EC 2.5.1.17
   ATP + Cobinamide + H+ <=> Adenosyl cobinamide + triphosphate(5-)  (cytosol)
   Genes: SA21_RS18985

2. Adenosyl cobinamide kinase, EC 2.7.1.156
   Adenosyl cobinamide + ATP => Adenosyl cobinamide phosphate + ADP + H+  (cytosol)
   Genes: SA21_RS21905 or (WP_000951827.1 or SA21_RS09075)

3. Adenosyl cobinamide phosphate guanyltransferase, EC 2.7.1.156
   Adenosyl cobinamide phosphate + GTP + H+ => Adenosine-GDP-cobinamide + Diphosphate  (cytosol)
   Genes: 1265650.3.3339_35.peg

4. Adenosylcobalamin 5-phosphate synthase, EC 3.1.3.73
   Adenosine-GDP-cobinamide + N1-(alpha-D-ribosyl)-5,6-dimethylbenzimidazole => Adenosylcobalamin + GMP + H+  (cytosol)
   Genes: 1265650.3.3340_37.peg

5. Adenosyl cobinamide kinase (GTP), EC 2.7.1.156
   Adenosyl cobinamide + GTP => Adenosyl cobinamide phosphate + GDP + H+  (cytosol)
   Genes: SA21_RS21905 or (WP_000951827.1 or SA21_RS09075)

6. NADH cobIIalamin oxidoreductase, EC 1.16.1.4
   2 Cob(I)alamin + H+ + NAD+ <=> 2 Cob(II)alamin + NADH  (cytosol)
   Genes: SA21_RS21730

7. precorrin-3B C17-methyltransferase, EC 2.1.1.131
   S-Adenosyl-L-methionine + cobalt-precorrin 3 => S-Adenosyl-L-homocysteine + cobalt-precorrin 4  (cytosol)
   Genes: 1265650.3.3329_9.peg or 1265650.3.3330_9.peg

8. S adenosyl L methionine precorrin 1 C methyltransferase
   S-Adenosyl-L-methionine + Precorrin 1 <=> S-Adenosyl-L-homocysteine + dihydrosirohydrochlorin  (cytosol)
   Genes: SA21_RS11945

9. S adenosyl L methionine uroporphyrinogen III C methyltransferase
   S-Adenosyl-L-methionine + Uroporphyrinogen III <=> S-Adenosyl-L-homocysteine + H+ + Precorrin 1  (cytosol)
   Genes: SA21_RS11945

10. precorrin-2 C20-methyltransferase, EC 2.1.1.130
   S-Adenosyl-L-methionine + dihydrosirohydrochlorin => S-Adenosyl-L-homocysteine + H+ + Precorrin 3 A  (cytosol)
   Genes: 1265650.3.3333.peg

11. sirohydrochlorin dehydrogenase (NAD), EC 1.3.1.76, 2.1.1.107
   dihydrosirohydrochlorin + NAD+ => H+ + NADH + sirohydrochlorin  (cytosol)
   Genes: 1265650.3.1106_1.peg or 1265650.3.1106_1.peg

12. sirohydrochlorin cobaltochelatase, irreversible, EC 4.99.1.3
   Co2+ + sirohydrochlorin => cobalt-precorrin 2 + H+  (cytosol)
   Genes: 1265650.3.3332_3.peg

13. sirohydrochlorin ferrochelatase, EC 2.1.1.107, 1.3.1.76, 4.99.1.4
   Fe2+ + sirohydrochlorin => 3 H+ + Siroheme  (cytosol)
   Genes: SA21_RS11945 or SA21_RS21870

14. precorrin-4 C11-methyltransferase, EC 2.1.1.133
   S-Adenosyl-L-methionine + cobalt-precorrin 4 => S-Adenosyl-L-homocysteine + cobalt-precorrin 5 + H+  (cytosol)

15. precorrin-5 C1-methyltransferase, EC 2.1.1.-
   S-Adenosyl-L-methionine + cobalt-precorrin 5 + H2O => Acetaldehyde + S-Adenosyl-L-homocysteine + cobalt-precorrin 6 + H+  (cytosol)

16. precorrin-6A reductase, EC 1.3.1.54
   cobalt-precorrin 6 + H+ + NADPH => cobalt-dihydro-precorrin 6 + NADP+  (cytosol)
   Genes: 1265650.3.3331_15.peg

17. precorrin-6Y C5,15-methyltransferase (decarboxylating), EC 2.1.1.132
   2 S-Adenosyl-L-methionine + cobalt-dihydro-precorrin 6 => 2 S-Adenosyl-L-homocysteine + CO2 + cobalt-precorrin 8 + H+  (cytosol)
   Genes: 1265650.3.3326.peg

18. precorrin-8X methylmutase, EC 5.4.1.2
   cobalt-precorrin 8 <=> Cobyrinate  (cytosol)
   Genes: 1265650.3.3324_24.peg

19. Cob(II)yrinate a,c-diamide synthase (glutamine-hydrolysing), EC 6.3.1.-
   2 ATP + Cobyrinate + 2 L-glutamine + H2O => 2 ADP + Cob(II)yrinate a,c diamide + 2 L-glutamate + H+ + Diphosphate  (cytosol)
   Genes: 1265650.3.3322_27.peg

20. cob(II)yrinic acid a,c-diamide reductase, EC 1.16.8.1
   2 Cob(II)yrinate a,c diamide + NADH => 2 Cob(I)yrinate a,c diamide + H+ + NAD+  (cytosol)

21. cob(I)yrinic acid a,c-diamide adenosyltransferase, EC 2.5.1.17
   ATP + Cob(I)yrinate a,c diamide + H+ => Adenosyl cobyrinate diamide + triphosphate(5-)  (cytosol)
   Genes: 1265650.3.2690_31.peg or 1265650.3.3307_31.peg

22. adenosylcobyric acid synthase (glutamine-hydrolysing), EC 6.3.5.10
   Adenosyl cobyrinate diamide + 4 ATP + 4 L-glutamine + 4 H2O => adenosyl-cobyric acid + 4 ADP + 4 L-glutamate + 4 H+ + 4 phosphate  (cytosol)
   Genes: 1265650.3.3338.peg

23. adenosylcobinamide-phosphate synthase, EC 6.3.1.10
   adenosyl-cobyric acid + 1-Aminopropan-2-ol + ATP => Adenosyl cobinamide + ADP + H+ + phosphate  (cytosol)
   Genes: 1265650.3.3023.peg

24. adenosylcobinamide-phosphate synthase, EC 6.3.1.10
   adenosyl-cobyric acid + D-1-Aminopropan-2-ol O-phosphate + ATP => Adenosyl cobinamide phosphate + ADP + H+ + phosphate  (cytosol)
   Genes: 1265650.3.3323.peg

25. Precorrin-5 C1-methyltransferase, step 2
   S-Adenosyl-L-methionine + Cobalt-precorrin-5b => S-Adenosyl-L-homocysteine + cobalt-precorrin 6  (cytosol)
   Genes: 1265650.3.3325_13.peg

26. Oxygen Independent coproporphyrinogen-III oxidase, EC 1.3.99.22
   2 S-Adenosyl-L-methionine + Coproporphyrinogen III => 2 CO2 + 2 5-Deoxyadenosine + 2 L-methionine + Protoporphyrinogen IX  (cytosol)
   Genes: SA21_RS14395

27. protoporphyrinogen oxidase (anaerobic), EC 1.3.3.4
   3 Fumarate + Protoporphyrinogen IX => Protoporphyrin + 3 Succinate  (cytosol)
   Genes: SA21_RS23475

28. L threonine kinase, EC 2.7.1.177
   ATP + L-threonine => ADP + H+ + L-Threonine O-3-phosphate  (cytosol)

29. threonine-phosphate decarboxylase, EC 4.1.1.81
   H+ + L-Threonine O-3-phosphate => D-1-Aminopropan-2-ol O-phosphate + CO2  (cytosol)
   Genes: 1265650.3.2118.peg

30. precorrin-3B C17-methyltransferase, EC 2.1.1.131
   S-Adenosyl-L-methionine + Precorrin 3B => S-Adenosyl-L-homocysteine + 3 H+ + Precorrin 4  (cytosol)
   Genes: 1265650.3.3329_9.peg or 1265650.3.3330_9.peg

31. precorrin-4 C11-methyltransferase, EC 2.1.1.133
   S-Adenosyl-L-methionine + Precorrin 4 => S-Adenosyl-L-homocysteine + H+ + Precorrin 5  (cytosol)
   Genes: 1265650.3.3328.peg

32. precorrin-6A reductase, EC 1.3.1.54
   H+ + NADPH + Precorrin 6A => NADP+ + Precorrin 6B  (cytosol)
   Genes: 1265650.3.3331_15.peg

33. precorrin-6Y C5,15-methyltransferase (decarboxylating), EC 2.1.1.132
   2 S-Adenosyl-L-methionine + Precorrin 6B => 2 S-Adenosyl-L-homocysteine + CO2 + 2 H+ + Precorrin 8  (cytosol)
   Genes: 1265650.3.3327_17.peg

34. precorrin-8X methylmutase, EC 5.4.1.2
   H+ + Precorrin 8 => Hydrogenobyrinate  (cytosol)
   Genes: 1265650.3.3324_24.peg

35. Hydrogenobyrinate  <=> Hydrogenobyrinate a,c diamide, EC 6.3.5.9, 6.3.5.11
   2 ATP + 2 L-glutamine + H2O + Hydrogenobyrinate => 2 ADP + 2 L-glutamate + H+ + Hydrogenobyrinate a,c diamide + Diphosphate  (cytosol)
   Genes: 1265650.3.3322_27.peg

36. alpha-ribazole 5-phosphate phosphatase, EC 3.1.3.-
   N1-(5-Phospho-alpha-D-ribosyl)-5,6-dimethylbenzimidazole + H2O => phosphate + N1-(alpha-D-ribosyl)-5,6-dimethylbenzimidazole  (cytosol)
   Genes: SA21_RS16390

Subsystem: Vitamin B12 metabolism